YL31 (AGStecher/OMM12-Resource): 3-hydroxypropanoate cycle
Organism: Flavonifractor plautii
9 reactions and 7 genes.

- L-methylmalonyl-CoA <-> Succinyl-CoA in the cytosol. (R)-Methylmalonyl-CoA CoA-carbonylmutase (EC 5.4.99.2), no gene assigned.
- ATP + H2CO3 + Propionyl-CoA -> Phosphate + H+ + ADP + D-methylmalonyl-CoA in the cytosol. Propanoyl-CoA:carbon-dioxide ligase (ADP-forming) (EC 6.4.1.3), encoded by QQR06293_1.
- L-methylmalonyl-CoA <-> D-methylmalonyl-CoA in the cytosol. Methylmalonyl-CoA epimerase (EC 5.1.99.1), no gene assigned.
- 3-Hydroxypropanoyl-CoA <-> H2O + Acrylyl-CoA in the cytosol. 3-Hydroxypropionyl-CoA hydro-lyase (EC 4.2.1.116), encoded by QQR04801_1.
- Acetyl-CoA + carboxybiotin -> Malonyl-CoA + BIOT in the cytosol. Acetyl-CoA carbon-dioxide ligase (EC 2.1.3.15), encoded by QQR05413_1 and QQR05414_1.
- 4 H+ + ATP + H2CO3 + Butyryl-CoA -> Phosphate + ADP + Ethylmalonyl-CoA in the cytosol. butanoyl-CoA:carbon-dioxide ligase (ADP-forming) (EC 6.4.1.3), encoded by QQR06293_1.
- H+ + NADPH + 3-Oxopropanoate -> NADP + Hydracrylic acid in the cytosol. 3-hydroxypropionate:NADP+ oxidoreductase (EC 1.1.1.298), encoded by QQR04685_1.
- ATP + H2CO3 + Holo-[carboxylase] -> Phosphate + H+ + ADP + Carboxybiotin-carboxyl-carrier protein in the cytosol. biotin-carboxyl-carrier-protein:carbon-dioxide ligase (ADP-forming) (EC 6.3.4.14), encoded by QQR05415_1 or QQR06753_1.
- Acetyl-CoA + Carboxybiotin-carboxyl-carrier protein -> Malonyl-CoA + Holo-[carboxylase] in the cytosol. Acetyl-CoA:carbon-dioxide ligase (ADP-forming) (EC 2.1.3.15), encoded by QQR05413_1 and QQR05414_1.